One subsystem of AGORA2 Bacillus cereus m1550, a genome-scale metabolic model of Bacillus cereus m1550, version 2.01: 80 reactions and 58 genes.

- dTDP-4-amino-4,6-dideoxy-D-galactose ⇌ dTDP-3-oxo-4,6-dideoxy-D-glucose + Ammonium in the cytosol. dTDP-4-amino-4,6-dideoxy-D-glucose ammonia-lyase(dTDP-3-oxo-4,6-dideoxy-D-glucose-forming), encoded by WP_000960327.1 or BCERE0011_RS04240.
- CMP + 2 H+ + Plasmenylethanolamine ⇌ 1-Alkenyl-2-acylglycerol + CDP-ethanolamine(1-) in the cytosol. R07384, encoded by BCERE0011_RS18100 or WP_000893060.1.
- H2O + Plasmenylethanolamine ⇌ 1-Alkenyl-2-acylglycerol + O-phosphonatoethanaminium(1-) in the cytosol. Plasmenylethanolamine ethanolamine phosphohydrolase, encoded by WP_000730998.1.
- N-Acetyl-beta-D-mannosaminyl-1,4-N-acetyl-D- glucosaminyldiphosphoundecaprenol + 45 CDPglycerol ⇌ 45 CMP + 45 H+ + Prenol-45n teichoic acid in the cytosol. CDP-glycerol polyglycerophosphate glycerophosphotransferase, no gene assigned.
- 45 D-alanine + 45 ATP + Prenol-45n teichoic acid → 45 AMP + 45 H2O + 45 Diphosphate + Prenol-45n teichoic acid-alanine substituted in the cytosol. D-alanine-polyphosphoribitol ligase, encoded by (BCERE0011_RS06925 or BCERE0011_RS13385) and (BCERE0011_RS06920 or WP_000807310.1) and BCERE0011_RS06910 and BCERE0011_RS06915.
- Peptidoglycan polymer (n-1 subunits) + Prenol-45n teichoic acid-alanine substituted ⇌ glycerol teichoic acid (n=45), linked, D-ala substituted + Undecaprenyl phosphate in the cytosol. Teichoic acid D-alanine substituted export, no gene assigned.
- UDP-N-acetyl-alpha-D-glucosamine(2-) + Undecaprenyl phosphate → UMP + Undecaprenyl diphospho N-acetyl-glucosamine in the cytosol. UDP-N-acetylglucosamine:undecaprenylphosphate N-acetylglucosamine -1-phosphate transferase (EC 2.7.8.33), encoded by BCERE0011_RS24970.
- H2O + 30 UDP-N-acetyl-D-galactosamine(2-) + 30 UDPglucose ⇌ minor teichoic acid (acetylgalactosamine glucose phosphate, n=30) + 30 UDP + 30 UMP in the cytosol. Minor teichoic acid synthesis (n=30), no gene assigned.
- 45 UDP-N-acetyl-D-galactosamine(2-) + 45 UDP-D-glucuronate ⇌ 45 H+ + teichuronic acid (GlcA + GalNac, 45 repeating unit) + 45 UDP + 45 UMP in the cytosol. teichuronic acid n=45 unlinked GalNAc-GlcA repeated, encoded by BCERE0011_RS07550 and BCERE0011_RS07555 and unknown genes.
- UDP-N-acetylmuramoyl-L-alanyl-gamma-D-glutamyl-L-lysyl-D-alanyl-D-alanine + Undecaprenyl phosphate → Undecaprenyl-diphospho-N-acetylmuramoyl-L-alanyl-gamma-D-glutamyl-L-lysyl-D-alanyl-D-alanine + UMP in the cytosol. phospho-N-acetylmuramoyl-pentapeptide-transferase (gamma-glutamate) (EC 2.7.8.13), encoded by WP_000893060.1 or BCERE0011_RS18100.
- Undecaprenyl-diphospho-N-acetylmuramoyl-L-alanyl-gamma-D-glutamyl-L-lysyl-D-alanyl-D-alanine + UDP-N-acetyl-alpha-D-glucosamine(2-) → H+ + Undecaprenyl-diphospho-N-acetylmuramoyl-(N-acetylglucosamine)-L-alanyl-gamma-D-glutamyl-L-lysyl-D-alanyl-D-alanine + UDP in the cytosol. UDP-N-acetylglucosamine-N-acetylmuramyl-(pentapeptide)pyrophosphoryl-undecaprenol N-acetylglucosamine transferase (EC 2.4.1.227), encoded by WP_000047563.1 or BCERE0011_RS17820 or BCERE0011_RS20410 or BCERE0011_RS18115 or WP_000724742.1 or WP_025709060.1.
- ATP + Ammonium + Undecaprenyl-diphospho-N-acetylmuramoyl-(N-acetylglucosamine)-L-alanyl-gamma-D-glutamyl-L-lysyl-D-alanyl-D-alanine → ADP + H+ + phosphate + Undecaprenyl-diphospho-N-acetylmuramoyl-(N-acetylglucosamine)-L-alanyl-D-isoglutaminyl-L-lysyl-D-alanyl-D-alanine in the cytosol. glutamine synthetase (uaaGgla) (EC 6.3.1.2), encoded by BCERE0011_RS17605.
- Undecaprenyl phosphate + UDP-N-acetylmuramoyl-L-alanyl-D-glutamyl-meso-2,6-diaminopimeloyl-D-alanyl-D-alanine → Undecaprenyl-diphospho-N-acetylmuramoyl-L-alanyl-D-glutamyl-meso-2,6-diaminopimeloyl-D-alanyl-D-alanine + UMP in the cytosol. phospho-N-acetylmuramoyl-pentapeptide-transferase (meso-2,6-diaminopimelate) (EC 2.7.8.13), encoded by WP_000893060.1 or BCERE0011_RS18100.
- UDP-N-acetyl-alpha-D-glucosamine(2-) + Undecaprenyl-diphospho-N-acetylmuramoyl-L-alanyl-D-glutamyl-meso-2,6-diaminopimeloyl-D-alanyl-D-alanine → H+ + Undecaprenyl-diphospho-N-acetylmuramoyl-(N-acetylglucosamine)-L-ala-D-glu-meso-2,6-diaminopimeloyl-D-ala-D-ala + UDP in the cytosol. UDP-N-acetylglucosamine-N-acetylmuramyl-(pentapeptide)pyrophosphoryl-undecaprenol N-acetylglucosamine transferase (EC 2.4.1.227), encoded by WP_000724742.1 or BCERE0011_RS18115 or WP_025709060.1 or BCERE0011_RS17820 or BCERE0011_RS20410 or WP_000047563.1.
- ATP + Ammonium + Undecaprenyl-diphospho-N-acetylmuramoyl-(N-acetylglucosamine)-L-ala-D-glu-meso-2,6-diaminopimeloyl-D-ala-D-ala → ADP + H+ + phosphate + Undecaprenyl-diphospho-N-acetylmuramoyl-(N-acetylglucosamine)-L-alanyl-D-glutaminyl-meso-2,6-diaminopimeloyl-D-alanyl-D-alanine in the cytosol. glutamine synthetase (uaagmda) (EC 6.3.1.2), encoded by BCERE0011_RS17605.
- Peptidoglycan polymer (n-1 subunits) + H+ + Undecaprenyl-diphospho-N-acetylmuramoyl-(N-acetylglucosamine)-L-ala-D-glu-meso-2,6-diaminopimeloyl-D-ala-D-ala → Peptidoglycan polymer (n subunits) + CO2 + Undecaprenyl diphosphate in the cytosol. Peptidoglycan subunit synthesis, encoded by BCERE0011_RS07340 or BCERE0011_RS06485 or BCERE0011_RS10195 or BCERE0011_RS04975 or BCERE0011_RS25855.
- H2O + Undecaprenyl diphosphate → H+ + phosphate + Undecaprenyl phosphate in the cytosol. undecaprenyl-diphosphatase (EC 3.6.1.27), encoded by WP_000796256.1 or WP_001279957.1 or BCERE0011_RS01365 or WP_001110124.1 or BCERE0011_RS12665 or BCERE0011_RS03160 or BCERE0011_RS06850.
- Peptidoglycan polymer (n-1 subunits) + Prenol-45n teichoic acid-glucose substituted ⇌ glycerol teichoic acid (n=45), linked, glucose substituted + Undecaprenyl phosphate in the cytosol. Teichoic acid glucose substituted export, no gene assigned.
- Peptidoglycan polymer (n-1 subunits) + Prenol-45n teichoic acid ⇌ glycerol teichoic acid (n=45), linked, unsubstituted + Undecaprenyl phosphate in the cytosol. Teichoic acid unsubstituted export, no gene assigned.
- Prenol-45n teichoic acid + 45 UDPglucose ⇌ 45 H+ + Prenol-45n teichoic acid-glucose substituted + 45 UDP in the cytosol. Polyglycerol-phosphate alpha-glucosyltransferase, encoded by BCERE0011_RS26080.
- Ethanolamine → Acetaldehyde + Ammonium in the cytosol. Ethanolamine ammonia-lyase (EC 4.3.1.7), encoded by BCERE0011_RS01890 or WP_000625682.1.
- Acetyl-CoA + D-Glucosamine 1-phosphate → N-Acetyl-D-glucosamine 1-phosphate + CoA + H+ in the cytosol. glucosamine-1-phosphate N-acetyltransferase (EC 2.3.1.157), encoded by 526969.3.543_5_4.peg.
- ATP + Ammonium + Undecaprenyl-diphospho-N-acetylmuramoyl-(N-acetylglucosamine)-L-alanyl-D-glutamyl-L-lysyl-D-alanyl-D-alanine → ADP + H+ + phosphate + Undecaprenyl-diphospho-N-acetylmuramoyl-(N-acetylglucosamine)-L-alanyl-D-glutaminyl-L-lysyl-D-alanyl-D-alanine in the cytosol. glutamine synthetase (uaaAgld) (EC 6.3.1.2), encoded by BCERE0011_RS17605.
- Glycerol 3-phosphate + fa6coa,Iso-C16:0 CoA Isohexadecanoyl-CoA ⇌ 1-hexadecanoyl-sn-glycerol 3-phosphate + CoA in the cytosol. Hexadecanoyl(palmitoyl)-glycerol-3-phosphate O-acyltransferase, encoded by (WP_000258974.1 or WP_000610871.1) or (BCERE0011_RS17360 and BCERE0011_RS18400).
- 1,2-Diisoheptadecanoyl-sn-glycerol + UDPglucose ⇌ H+ + Monoglucosyl-1,2 diisoheptadecanoylglycerol + UDP in the cytosol. isoheptadecanoyl-UDP-glucosyltransferase (monoglucosyl), encoded by BCERE0011_RS02240.
- Monoglucosyl-1,2 diisoheptadecanoylglycerol + UDPglucose ⇌ Diglucosyl-1,2 diisoheptadecanoylglycerol + H+ + UDP in the cytosol. isoheptadecanoyl-UDP-glucosyltransferase (diglucosyl), encoded by BCERE0011_RS02240.
- 24 CDPglycerol + Diglucosyl-1,2 diisoheptadecanoylglycerol ⇌ 24 CMP + 24 H+ + Isoheptadecanoyllipoteichoic acid (n=24), linked, unsubstituted in the cytosol. isoheptadecanoyl-lipoteichoic acid synthesis (n=24), linked, unsubstituted (EC 2.7.8.12), no gene assigned.
- Isoheptadecanoyllipoteichoic acid (n=24), linked, unsubstituted + 24 UDPglucose ⇌ 24 H+ + Isoheptadecanoyllipoteichoic acid (n=24), linked, glucose substituted + 24 UDP in the cytosol. Isoheptadecanoyl-lipoteichoic acid synthesis n=24 linked glucose substituted, encoded by BCERE0011_RS26080.
- 24 D-alanine + 24 ATP + Isoheptadecanoyllipoteichoic acid (n=24), linked, unsubstituted → 24 AMP + 24 H2O + Isoheptadecanoyllipoteichoic acid (n=24), linked, D-alanine substituted + 24 Diphosphate in the cytosol. Isoheptadecanoyl-lipoteichoic acid synthesis n=24 unlinked D-alanine substituted, encoded by BCERE0011_RS06925 or BCERE0011_RS13385.
- Isoheptadecanoyllipoteichoic acid (n=24), linked, unsubstituted + 24 UDP-N-acetyl-alpha-D-glucosamine(2-) ⇌ 24 H+ + Isoheptadecanoyllipoteichoic acid (n=24), linked, N-acetyl-D-glucosamine + 24 UDP in the cytosol. isoheptadecanoyl-lipoteichoic acid synthesis (n=24), linked, N-acetylglucosamine substituted (EC 2.7.8.-), encoded by BCERE0011_RS24970.
- 1,2-Diisopentadecanoyl-sn-glycerol + UDPglucose ⇌ H+ + Monoglucosyl-1,2 diisopentadecanoylglycerol + UDP in the cytosol. isopentadecanoyl-UDP-glucosyltransferase (monoglucosyl), encoded by BCERE0011_RS02240.
- Monoglucosyl-1,2 diisopentadecanoylglycerol + UDPglucose ⇌ Diglucosyl-1,2 diisopentadecanoylglycerol + H+ + UDP in the cytosol. isopentadecanoyl-UDP-glucosyltransferase (diglucosyl), encoded by BCERE0011_RS02240.
- 1,2-Diisotetradecanoyl-sn-glycerol + UDPglucose ⇌ H+ + Monoglucosyl-1,2 diisotetradecanoylglycerol + UDP in the cytosol. isotetradecanoyl-UDP-glucosyltransferase (monoglucosyl), encoded by BCERE0011_RS02240.
- Monoglucosyl-1,2 diisotetradecanoylglycerol + UDPglucose ⇌ Diglucosyl-1,2 diisotetradecanoylglycerol + H+ + UDP in the cytosol. isotetradecanoyl-UDP-glucosyltransferase (diglucosyl), encoded by BCERE0011_RS02240.
- 1,2-Diisohexadecanoyl-sn-glycerol + UDPglucose ⇌ H+ + Monoglucosyl-1,2 diisohexadecanoylglycerol + UDP in the cytosol. isohexadecanoyl-UDP-glucosyltransferase (monoglucosyl), encoded by BCERE0011_RS02240.
- Monoglucosyl-1,2 diisohexadecanoylglycerol + UDPglucose ⇌ Diglucosyl-1,2 diisohexadecanoylglycerol + H+ + UDP in the cytosol. isohexadecanoyl-UDP-glucosyltransferase (diglucosyl), encoded by BCERE0011_RS02240.
- 1,2-Diacyl-sn-glycerol (ditetradecanoyl, n-C14:0) + UDPglucose ⇌ H+ + Monoglucosyl-1,2 dimyristoylglycerol + UDP in the cytosol. Myristoyl-UDP-glucosyltransferase monoglucosyl, encoded by BCERE0011_RS02240.
- Monoglucosyl-1,2 dimyristoylglycerol + UDPglucose ⇌ Diglucosyl-1,2 dimyristoylglycerol + H+ + UDP in the cytosol. Myristoyl-UDP-glucosyltransferase diglucosyl, encoded by BCERE0011_RS02240.
- D-Glucosamine 1-phosphate ⇌ D-Glucosamine 6-phosphate in the cytosol. phosphoglucosamine mutase (EC 5.4.2.10), encoded by 526969.3.2509_3.peg.
- 1,2-Diacyl-sn-glycerol (dihexadecanoyl, n-C16:0) + UDPglucose ⇌ H+ + Monoglucosyl-1,2 dipalmitoylglycerol + UDP in the cytosol. Palmitoyl-UDP-glucosyltransferase monoglucosyl, encoded by BCERE0011_RS02240.
- Monoglucosyl-1,2 dipalmitoylglycerol + UDPglucose ⇌ Diglucosyl-1,2 dipalmitoylglycerol + H+ + UDP in the cytosol. Palmitoyl-UDP-glucosyltransferase diglucosyl, encoded by BCERE0011_RS02240.
- Glycerol 3-phosphate + Stearoyl-CoA (n-C18:0CoA) → 1-octadecanoyl-sn-glycerol 3-phosphate + CoA in the cytosol. Stearoyl-glycerol-3-phosphate O-acyltransferase, encoded by (WP_000258974.1 or WP_000610871.1) or (BCERE0011_RS17360 and BCERE0011_RS18400).
- 1,2-Diacyl-sn-glycerol (dioctadecanoyl, n-C18:0) + UDPglucose → H+ + Monoglucosyl-1,2 distearoylglycerol + UDP in the cytosol. Stearoyl-UDP-glucosyltransferase monoglucosyl, encoded by BCERE0011_RS02240.
- Monoglucosyl-1,2 distearoylglycerol + UDPglucose → Diglucosyl-1,2 distearoylglycerol + H+ + UDP in the cytosol. Stearoyl-UDP-glucosyltransferase diglucosyl, encoded by BCERE0011_RS02240.
- 24 CDPglycerol + Diglucosyl-1,2 distearoylglycerol ⇌ 24 CMP + 24 H+ + Stearoyllipoteichoic acid (n=24), linked, unsubstituted in the cytosol. stearoyl-lipoteichoic acid synthesis (n=24), linked, unsubstituted (EC 2.7.8.12), no gene assigned.
- Stearoyllipoteichoic acid (n=24), linked, unsubstituted + 24 UDPglucose ⇌ 24 H+ + Stearoyllipoteichoic acid (n=24), linked, glucose substituted + 24 UDP in the cytosol. Stearoyl-lipoteichoic acsd synthesis n=24 linked glucose substituted, encoded by BCERE0011_RS26080.
- 24 D-alanine + 24 ATP + Stearoyllipoteichoic acid (n=24), linked, unsubstituted → 24 AMP + 24 H2O + 24 Diphosphate + Stearoyllipoteichoic acid (n=24), linked, D-alanine substituted in the cytosol. Stearoyl-lipoteichoic acid synthesis n=24 unlinked D-alanine substituted, encoded by BCERE0011_RS06925 or BCERE0011_RS13385.
- Stearoyllipoteichoic acid (n=24), linked, unsubstituted + 24 UDP-N-acetyl-alpha-D-glucosamine(2-) ⇌ 24 H+ + Stearoyllipoteichoic acid (n=24), linked, N-acetyl-D-glucosamine + 24 UDP in the cytosol. stearoyl-lipoteichoic acid synthesis (n=24), linked, N-acetylglucosamine substituted (EC 2.7.8.-), encoded by BCERE0011_RS24970.
- Glycerol 3-phosphate + Tetradecanoyl-CoA (n-C14:0CoA) ⇌ 1-tetradecanoyl-sn-glycerol 3-phosphate + CoA in the cytosol. Tetradecanoyl-CoA(myristoyl)-glycerol-3-phosphate O-acyltransferase, encoded by (WP_000258974.1 or WP_000610871.1) or (BCERE0011_RS17360 and BCERE0011_RS18400).
- dTDP-4-dehydro-6-deoxy-alpha-D-glucose(2-) → dTDP-4-dehydro-6-deoxy-L-mannose(2-) in the cytosol. DTDP-4-Dehydrorhamnose 3, 5-Epimerase (EC 5.1.3.13), encoded by BCERE0011_RS05695 or WP_000869418.1.
- 24 CDPglycerol + Diglucosyl-1,2 dianteisoheptadecanoylglycerol ⇌ Anteisoheptadecanoyllipoteichoic acid (n=24), linked, unsubstituted + 24 CMP + 24 H+ in the cytosol. anteisoheptadecanoyl-lipoteichoic acid synthesis (n=24), linked, unsubstituted (EC 2.7.8.12), no gene assigned.
- Anteisoheptadecanoyllipoteichoic acid (n=24), linked, unsubstituted + 24 UDPglucose ⇌ Anteisoheptadecanoyllipoteichoic acid (n=24), linked, glucose substituted + 24 H+ + 24 UDP in the cytosol. Anteisoheptadecanoyl-lipoteichoic acid synthesis n=24 linked glucose substituted, encoded by BCERE0011_RS26080.
- Anteisoheptadecanoyllipoteichoic acid (n=24), linked, unsubstituted + 24 D-alanine + 24 ATP → Anteisoheptadecanoyllipoteichoic acid (n=24), linked, D-alanine substituted + 24 AMP + 24 H2O + 24 Diphosphate in the cytosol. Anteisoheptadecanoyl-lipoteichoic acid synthesis n=24 unlinked D-alanine substituted, encoded by BCERE0011_RS13385 or BCERE0011_RS06925.
- Anteisoheptadecanoyllipoteichoic acid (n=24), linked, unsubstituted + 24 UDP-N-acetyl-alpha-D-glucosamine(2-) ⇌ Anteisoheptadecanoyllipoteichoic acid (n=24), linked, N-acetyl-D-glucosamine + 24 H+ + 24 UDP in the cytosol. anteisoheptadecanoyl-lipoteichoic acid synthesis (n=24), linked, N-acetylglucosamine substituted (EC 2.7.8.-), encoded by BCERE0011_RS24970.
- Myristoyllipoteichoic acid (n=24), linked, unsubstituted + 24 UDPglucose ⇌ 24 H+ + Myristoyllipoteichoic acid (n=24), linked, glucose substituted + 24 UDP in the cytosol. Myristoyl-lipoteichoic acid synthesis n=24 linked glucose substituted, encoded by BCERE0011_RS26080.
- Palmitoyllipoteichoic acid (n=24), linked, unsubstituted + 24 UDPglucose ⇌ 24 H+ + Palmitoyllipoteichoic acid (n=24), linked, glucose substituted + 24 UDP in the cytosol. Palmitoyl-lipoteichoic acid synthesis n=24 linked glucose substituted, encoded by BCERE0011_RS26080.
- Anteisopentadecanoyllipoteichoic acid (n=24), linked, unsubstituted + 24 UDPglucose ⇌ Anteisopentadecanoyllipoteichoic acid (n=24), linked, glucose substituted + 24 H+ + 24 UDP in the cytosol. Anteisopentadecanoyl-lipoteichoic acid synthesis n=24 linked glucose substituted, encoded by BCERE0011_RS26080.
- Isotetradecanoyllipoteichoic acid (n=24), linked, unsubstituted + 24 UDPglucose ⇌ 24 H+ + Isotetradecanoyllipoteichoic acid (n=24), linked, glucose substituted + 24 UDP in the cytosol. Isotetradecanoyl-lipoteichoic acid synthesis n=24 linked glucose substituted, encoded by BCERE0011_RS26080.
- Isopentadecanoyllipoteichoic acid (n=24), linked, unsubstituted + 24 UDPglucose ⇌ 24 H+ + Isopentadecanoyllipoteichoic acid (n=24), linked, glucose substituted + 24 UDP in the cytosol. Isopentadecanoyl-lipoteichoic acid synthesis n=24 linked glucose substituted, encoded by BCERE0011_RS26080.
- Isohexadecanoyllipoteichoic acid (n=24), linked, unsubstituted + 24 UDPglucose ⇌ 24 H+ + Isohexadecanoyllipoteichoic acid (n=24), linked, glucose substituted + 24 UDP in the cytosol. Isohexadecanoyl-lipoteichoic acid synthesis n=24 linked glucose substituted, encoded by BCERE0011_RS26080.
- 24 D-alanine + 24 ATP + Myristoyllipoteichoic acid (n=24), linked, unsubstituted → 24 AMP + 24 H2O + Myristoyllipoteichoic acid (n=24), linked, D-alanine substituted + 24 Diphosphate in the cytosol. Myristoyl-lipoteichoic acid synthesis n=24 unlinked D-alanine substituted, encoded by BCERE0011_RS06925 or BCERE0011_RS13385.
- 24 D-alanine + 24 ATP + Palmitoyllipoteichoic acid (n=24), linked, unsubstituted → 24 AMP + 24 H2O + Palmitoyllipoteichoic acid (n=24), linked, D-alanine substituted + 24 Diphosphate in the cytosol. Palmitoyl-lipoteichoic acid synthesis n=24 unlinked D-alanine substituted, encoded by BCERE0011_RS06925 or BCERE0011_RS13385.
- Anteisopentadecanoyllipoteichoic acid (n=24), linked, unsubstituted + 24 D-alanine + 24 ATP → Anteisopentadecanoyllipoteichoic acid (n=24), linked, D-alanine substituted + 24 AMP + 24 H2O + 24 Diphosphate in the cytosol. Anteisopentadecanoyl-lipoteichoic acid synthesis n=24 unlinked D-alanine substituted, encoded by BCERE0011_RS13385 or BCERE0011_RS06925.
- 24 D-alanine + 24 ATP + Isotetradecanoyllipoteichoic acid (n=24), linked, unsubstituted → 24 AMP + 24 H2O + Isotetradecanoyllipoteichoic acid (n=24), linked, D-alanine substituted + 24 Diphosphate in the cytosol. Isotetradecanoyl-lipoteichoic acid synthesis n=24 unlinked D-alanine substituted, encoded by BCERE0011_RS13385 or BCERE0011_RS06925.
- 24 D-alanine + 24 ATP + Isopentadecanoyllipoteichoic acid (n=24), linked, unsubstituted → 24 AMP + 24 H2O + Isopentadecanoyllipoteichoic acid (n=24), linked, D-alanine substituted + 24 Diphosphate in the cytosol. Isopentadecanoyl-lipoteichoic acid synthesis n=24 unlinked D-alanine substituted, encoded by BCERE0011_RS06925 or BCERE0011_RS13385.
- 24 D-alanine + 24 ATP + Isohexadecanoyllipoteichoic acid (n=24), linked, unsubstituted → 24 AMP + 24 H2O + Isohexadecanoyllipoteichoic acid (n=24), linked, D-alanine substituted + 24 Diphosphate in the cytosol. Isohexadecanoyl-lipoteichoic acid synthesis n=24 unlinked D-alanine substituted, encoded by BCERE0011_RS06925 or BCERE0011_RS13385.
- Myristoyllipoteichoic acid (n=24), linked, unsubstituted + 24 UDP-N-acetyl-alpha-D-glucosamine(2-) ⇌ 24 H+ + Myristoyllipoteichoic acid (n=24), linked, N-acetyl-D-glucosamine + 24 UDP in the cytosol. myristoyl-lipoteichoic acid synthesis (n=24), linked, N-acetylglucosamine substituted (EC 2.7.8.-), encoded by BCERE0011_RS24970.
- Palmitoyllipoteichoic acid (n=24), linked, unsubstituted + 24 UDP-N-acetyl-alpha-D-glucosamine(2-) ⇌ 24 H+ + Palmitoyllipoteichoic acid (n=24), linked, N-acetyl-D-glucosamine + 24 UDP in the cytosol. palmitoyl-lipoteichoic acid synthesis (n=24), linked, N-acetylglucosamine substituted (EC 2.7.8.-), encoded by BCERE0011_RS24970.
- Anteisopentadecanoyllipoteichoic acid (n=24), linked, unsubstituted + 24 UDP-N-acetyl-alpha-D-glucosamine(2-) ⇌ Anteisopentadecanoyllipoteichoic acid (n=24), linked, N-acetyl-D-glucosamine + 24 H+ + 24 UDP in the cytosol. anteisopentadecanoyl-lipoteichoic acid synthesis (n=24), linked, N-acetylglucosamine substituted (EC 2.7.8.-), encoded by BCERE0011_RS24970.
- Isotetradecanoyllipoteichoic acid (n=24), linked, unsubstituted + 24 UDP-N-acetyl-alpha-D-glucosamine(2-) ⇌ 24 H+ + Isotetradecanoyllipoteichoic acid (n=24), linked, N-acetyl-D-glucosamine + 24 UDP in the cytosol. isotetradecanoyl-lipoteichoic acid synthesis (n=24), linked, N-acetylglucosamine substituted (EC 2.7.8.-), encoded by BCERE0011_RS24970.
- Isopentadecanoyllipoteichoic acid (n=24), linked, unsubstituted + 24 UDP-N-acetyl-alpha-D-glucosamine(2-) ⇌ 24 H+ + Isopentadecanoyllipoteichoic acid (n=24), linked, N-acetyl-D-glucosamine + 24 UDP in the cytosol. isopentadecanoyl-lipoteichoic acid synthesis (n=24), linked, N-acetylglucosamine substituted (EC 2.7.8.-), encoded by BCERE0011_RS24970.
- Isohexadecanoyllipoteichoic acid (n=24), linked, unsubstituted + 24 UDP-N-acetyl-alpha-D-glucosamine(2-) ⇌ 24 H+ + Isohexadecanoyllipoteichoic acid (n=24), linked, N-acetyl-D-glucosamine + 24 UDP in the cytosol. isohexadecanoyl-lipoteichoic acid synthesis (n=24), linked, N-acetylglucosamine substituted (EC 2.7.8.-), encoded by BCERE0011_RS24970.
- H+ + NADPH + UDP-N-acetyl-3-O-(1-carboxyvinyl)-D-glucosamine → NADP+ + UDP-N-acetylmuramate in the cytosol. UDP-N-acetylenolpyruvoylglucosamine reductase (EC 1.1.1.158), encoded by BCERE0011_RS07785 or BCERE0011_RS18120 or WP_000946323.1 or BCERE0011_RS24490.
- L-alanine + ATP + UDP-N-acetylmuramate → ADP + H+ + phosphate + UDP-N-acetylmuramoyl-L-alanine in the cytosol. UDP-N-acetylmuramoyl-L-alanine synthetase (EC 6.3.2.8), encoded by BCERE0011_RS21905.
- ATP + D-Glutamate + UDP-N-acetylmuramoyl-L-alanine → ADP + H+ + phosphate + UDP-N-acetylmuramoyl-L-alanyl-D-glutamate in the cytosol. UDP-N-acetylmuramoyl-L-alanyl-D-glutamate synthetase (EC 6.3.2.9), encoded by WP_000860116.1 or BCERE0011_RS18105.
- ATP + L-lysine + UDP-N-acetylmuramoyl-L-alanyl-D-glutamate ⇌ ADP + H+ + phosphate + UDP-N-acetylmuramoyl-L-alanyl-alpha-D-glutamyl-L-lysine in the cytosol. UDP-N-acetylmuramoyl-L-alanyl-D-glutamate:L-lysine ligase, encoded by BCERE0011_RS20475 or WP_000642748.1 or WP_000366585.1.
- meso-2,6-Diaminoheptanedioate + ATP + UDP-N-acetylmuramoyl-L-alanyl-D-glutamate → ADP + H+ + phosphate + UDP-N-acetylmuramoyl-L-alanyl-D-gamma-glutamyl-meso-2,6-diaminopimelate in the cytosol. UDP-N-acetylmuramoyl-L-alanyl-D-glutamyl-meso-2,6-diaminopimelate synthetase (EC 6.3.2.13), encoded by BCERE0011_RS18095.
- D-Alanyl-D-alanine + ATP + UDP-N-acetylmuramoyl-L-alanyl-D-gamma-glutamyl-meso-2,6-diaminopimelate → ADP + H+ + phosphate + UDP-N-acetylmuramoyl-L-alanyl-D-glutamyl-meso-2,6-diaminopimeloyl-D-alanyl-D-alanine in the cytosol. UDP-N-acetylmuramoyl-L-alanyl-D-glutamyl-meso-2,6-diaminopimeloyl-D-alanyl-D-alanine synthetase (EC 6.3.2.15), no gene assigned.
- Farnesyl diphosphate + 8 Isopentenyl diphosphate → 8 Diphosphate + Undecaprenyl diphosphate in the cytosol. Undecaprenyl diphosphate synthase (EC 2.5.1.31), encoded by BCERE0011_RS18550.
- 2-Octaprenyl-6-methoxy-1,4-benzoquinone + S-Adenosyl-L-methionine → 2-Octaprenyl-3-methyl-6-methoxy-1,4-benzoquinone + S-Adenosyl-L-homocysteine + H+ in the cytosol. URFGTT (EC 2.1.1.-), encoded by 526969.3.1211_13.peg.

Subsystem: Cell wall biosynthesis